KBase model GCF_000143965.1: One carbon pool by folate
Organism: Desulfarculus baarsii DSM 2075
7 reactions and 6 genes.
The model file names no subsystems; reactions are grouped by the subsystem or pathway that their identifiers have in BiGG, VMH, KEGG or MetaCyc, so a group may be only a fragment of its pathway.

- NADP + 5-Methyltetrahydrofolate ⇌ NADPH + H+ + 5-10-Methylenetetrahydrofolate in the cytosol. 5-methyltetrahydrofolate:NADP+ oxidoreductase (EC 1.5.1.20), encoded by DEBA_RS11095 and DEBA_RS10750 and DEBA_RS10730.
- NADP + 5-10-Methylenetetrahydrofolate ⇌ NADPH + 5-10-Methenyltetrahydrofolate in the cytosol. 5,10-methylenetetrahydrofolate:NADP+ oxidoreductase (EC 1.5.1.5), encoded by DEBA_RS06625.
- H2O + 5-10-Methenyltetrahydrofolate ⇌ H+ + 10-Formyltetrahydrofolate in the cytosol. 5,10-Methenyltetrahydrofolate 5-hydrolase(decyclizing) (EC 3.5.4.9), encoded by DEBA_RS11110 or DEBA_RS06625.
- ATP + Formate + Tetrahydrofolate ⇌ ADP + Phosphate + 10-Formyltetrahydrofolate in the cytosol. Formate:tetrahydrofolate ligase (ADP-forming) (EC 6.3.4.3), encoded by DEBA_RS11110.
- NH3 + 5-10-Methenyltetrahydrofolate → 2 H+ + 5-Formiminotetrahydrofolate in the cytosol. 5-Formiminotetrahydrofolate ammonia-lyase (cyclizing) (EC 4.3.1.4), encoded by DEBA_RS06630.
- NAD + 5-Methyltetrahydrofolate ⇌ NADH + H+ + 5-10-Methylenetetrahydrofolate in the cytosol. 5-methyltetrahydrofolate:NAD+ oxidoreductase (EC 1.5.1.20), encoded by DEBA_RS10730 and DEBA_RS10750 and DEBA_RS11095.
- NADPH + H+ + Dihydrofolate → NADP + Tetrahydrofolate in the cytosol. 5,6,7,8-Tetrahydrofolate:NADP+ oxidoreductase (EC 1.5.1.3), no gene assigned.

Genes: DEBA_RS11095, DEBA_RS10750, DEBA_RS10730, DEBA_RS06625, DEBA_RS11110, DEBA_RS06630